BOIMMG (PC) in an organism or community that the file does not name (part 1 of 3)
Subsystem of model_lipids_cyano_yo (Apolinario8/UC_projeto), a genome-scale metabolic model of an organism or community that the file does not name. It holds 229 reactions.

- 1-hexadecanoyl-2-(9Z-octadecenoyl)-sn-glycero-3-phosphoethanolamine + S-Adenosyl-L-methionine -> 1-hexadecanoyl-2-(9Z-octadecenoyl)-sn-glycero-3-phospho-N-methylethanolamine + S-Adenosyl-L-homocysteine + H+ in the cytop. S-Adenosyl-L-methionine + 1-hexadecanoyl-2-(9Z-octadecenoyl)-sn-glycero-3-phosphoethanolamine => S-Adenosyl-L-homocysteine + H+ + 1-hexadecanoyl-2-(9Z-octadecenoyl)-sn-glycero-3-phospho-N-methylethanolamine (EC 2.1.1.17), no gene assigned.
- 1-hexadecanoyl-2-(9Z-octadecenoyl)-sn-glycero-3-phospho-N-methylethanolamine + S-Adenosyl-L-methionine -> PE-NMe2(16:0/18:1(9Z)) + S-Adenosyl-L-homocysteine + H+ in the cytop. 1-hexadecanoyl-2-(9Z-octadecenoyl)-sn-glycero-3-phospho-N-methylethanolamine + S-Adenosyl-L-methionine => PE-NMe2(16:0/18:1(9Z)) + S-Adenosyl-L-homocysteine + H+ (EC 2.1.1.71), no gene assigned.
- PE-NMe2(16:0/18:1(9Z)) + S-Adenosyl-L-methionine -> 1-hexadecanoyl-2-(9Z-octadecenoyl)-sn-glycero-3-phosphocholine + H+ + S-Adenosyl-L-homocysteine in the cytop. S-Adenosyl-L-methionine + Phosphatidyl-N-dimethylethanolamine => S-Adenosyl-L-homocysteine + H+ + Phosphatidylcholine (EC 2.1.1.71), no gene assigned.
- 1-hexadecanoyl-2-(9Z-octadecenoyl)-sn-glycero-3-phosphocholine + H2O -> 2-(9Z-octadecenoyl)-sn-glycero-3-phosphocholine + Hexadecanoic acid + H+ in the cytop. H2O + 1-hexadecanoyl-2-(9Z-octadecenoyl)-sn-glycero-3-phosphocholine => 2-(9Z-octadecenoyl)-sn-glycero-3-phosphocholine + H+ + Hexadecanoic acid (EC 3.1.1.32), no gene assigned.
- 1-hexadecanoyl-2-(9Z-octadecenoyl)-sn-glycero-3-phosphocholine + H2O -> 1-hexadecanoyl-sn-glycero-3-phosphocholine + (9Z)-Octadecenoic acid + H+ in the cytop. H2O + 1-hexadecanoyl-2-(9Z-octadecenoyl)-sn-glycero-3-phosphocholine => 1-hexadecanoyl-sn-glycero-3-phosphocholine + H+ + (9Z)-Octadecenoic acid (EC 3.1.1.4), no gene assigned.
- 1-hexadecanoyl-sn-glycero-3-phosphocholine + Palmitoyl-CoA -> CoA + 1,2-dihexadecanoyl-sn-glycero-3-phosphocholine in the cytop. 1-hexadecanoyl-sn-glycero-3-phosphocholine + Palmitoyl-CoA => CoA + 1,2-dihexadecanoyl-sn-glycero-3-phosphocholine, no gene assigned.
- 1,2-dihexadecanoyl-sn-glycero-3-phosphocholine + H2O -> 1-hexadecanoyl-sn-glycero-3-phosphocholine + Hexadecanoic acid + H+ in the cytop. H2O + 1,2-dihexadecanoyl-sn-glycero-3-phosphocholine => 1-hexadecanoyl-sn-glycero-3-phosphocholine + H+ + Hexadecanoic acid (EC 3.1.1.4), no gene assigned.
- 1-hexadecanoyl-sn-glycero-3-phosphocholine + (9Z,12Z,15Z)-Octadecatrienoyl-CoA -> CoA + 1-hexadecanoyl-2-(9Z,12Z,15Z-octadecatrienoyl)-sn-glycero-3-phosphocholine in the cytop. (9Z,12Z,15Z)-octadecatrienoyl-CoA + 1-hexadecanoyl-sn-glycero-3-phosphocholine => CoA + 1-hexadecanoyl-2-(9Z,12Z,15Z-octadecatrienoyl)-sn-glycero-3-phosphocholine, no gene assigned.
- H2O + 1-hexadecanoyl-2-(9Z,12Z,15Z-octadecatrienoyl)-sn-glycero-3-phosphocholine -> 2-(9Z,12Z,15Z-octadecatrienoyl)-sn-glycero-3-phosphocholine + Hexadecanoic acid + H+ in the cytop. H2O + 1-hexadecanoyl-2-(9Z,12Z,15Z-octadecatrienoyl)-sn-glycero-3-phosphocholine => 2-(9Z,12Z,15Z-octadecatrienoyl)-sn-glycero-3-phosphocholine + H+ + Hexadecanoic acid (EC 3.1.1.32), no gene assigned.
- H2O + 1-hexadecanoyl-2-(9Z,12Z,15Z-octadecatrienoyl)-sn-glycero-3-phosphocholine -> 1-hexadecanoyl-sn-glycero-3-phosphocholine + H+ + (9Z,12Z,15Z)-Octadecatrienoic acid in the cytop. H2O + 1-hexadecanoyl-2-(9Z,12Z,15Z-octadecatrienoyl)-sn-glycero-3-phosphocholine => 1-hexadecanoyl-sn-glycero-3-phosphocholine + H+ + (9Z,12Z,15Z)-Octadecatrienoic acid (EC 3.1.1.4), no gene assigned.
- 1-hexadecanoyl-sn-glycero-3-phosphocholine + Tetradecanoyl-CoA -> CoA + 1-hexadecanoyl-2-tetradecanoyl-sn-glycero-3-phosphocholine in the cytop. 1-hexadecanoyl-sn-glycero-3-phosphocholine + Tetradecanoyl-CoA => 1-hexadecanoyl-2-tetradecanoyl-sn-glycero-3-phosphocholine + CoA, no gene assigned.
- H2O + 1-hexadecanoyl-2-tetradecanoyl-sn-glycero-3-phosphocholine -> 2-tetradecanoyl-sn-glycero-3-phosphocholine + Hexadecanoic acid + H+ in the cytop. 1-hexadecanoyl-2-tetradecanoyl-sn-glycero-3-phosphocholine + H2O => 2-tetradecanoyl-sn-glycero-3-phosphocholine + H+ + Hexadecanoic acid (EC 3.1.1.32), no gene assigned.
- H2O + 1-hexadecanoyl-2-tetradecanoyl-sn-glycero-3-phosphocholine -> 1-hexadecanoyl-sn-glycero-3-phosphocholine + Tetradecanoic acid + H+ in the cytop. 1-hexadecanoyl-2-tetradecanoyl-sn-glycero-3-phosphocholine + H2O => 1-hexadecanoyl-sn-glycero-3-phosphocholine + H+ + Tetradecanoic acid (EC 3.1.1.4), no gene assigned.
- 1-hexadecanoyl-sn-glycero-3-phosphocholine + Linoleoyl-CoA -> CoA + 1-hexadecanoyl-2-(9Z,12Z-octadecadienoyl)-sn-glycero-3-phosphocholine in the cytop. 1-hexadecanoyl-sn-glycero-3-phosphocholine + Linoleoyl-CoA => CoA + 1-hexadecanoyl-2-(9Z,12Z-octadecadienoyl)-sn-glycero-3-phosphocholine, no gene assigned.
- Oxygen + 2 H+ + 1-hexadecanoyl-2-(9Z,12Z-octadecadienoyl)-sn-glycero-3-phosphocholine + Ferrocytochrome b5 -> 2 H2O + 1-hexadecanoyl-2-(9Z,12Z,15Z-octadecatrienoyl)-sn-glycero-3-phosphocholine + Ferricytochrome b5 in the cytop. Oxygen + 2 H+ + Ferrocytochrome b5 + 1-hexadecanoyl-2-(9Z,12Z-octadecadienoyl)-sn-glycero-3-phosphocholine => 2 H2O + Ferricytochrome b5 + 1-hexadecanoyl-2-(9Z,12Z,15Z-octadecatrienoyl)-sn-glycero-3-phosphocholine (EC 1.14.19.36), no gene assigned.
- H2O + 1-hexadecanoyl-2-(9Z,12Z-octadecadienoyl)-sn-glycero-3-phosphocholine -> 1-hexadecanoyl-sn-glycero-3-phosphocholine + Linoleate + H+ in the cytop. H2O + 1-hexadecanoyl-2-(9Z,12Z-octadecadienoyl)-sn-glycero-3-phosphocholine => 1-hexadecanoyl-sn-glycero-3-phosphocholine + H+ + Linoleate (EC 3.1.1.4), no gene assigned.
- 1-hexadecanoyl-sn-glycero-3-phosphocholine + Oleoyl-CoA -> 1-hexadecanoyl-2-(9Z-octadecenoyl)-sn-glycero-3-phosphocholine + CoA in the cytop. 1-hexadecanoyl-sn-glycero-3-phosphocholine + (9Z)-octadecenoyl-CoA => CoA + 1-hexadecanoyl-2-(9Z-octadecenoyl)-sn-glycero-3-phosphocholine, no gene assigned.
- H2O + 1-hexadecanoyl-2-(9Z,12Z-octadecadienoyl)-sn-glycero-3-phosphocholine -> 2-(9Z,12Z-octadecadienoyl)-sn-glycero-3-phosphocholine + Hexadecanoic acid + H+ in the cytop. H2O + 1-hexadecanoyl-2-(9Z,12Z-octadecadienoyl)-sn-glycero-3-phosphocholine => 2-(9Z,12Z-octadecadienoyl)-sn-glycero-3-phosphocholine + H+ + Hexadecanoic acid (EC 3.1.1.32), no gene assigned.
- H2O + 1,2-dihexadecanoyl-sn-glycero-3-phosphocholine -> 2-hexadecanoyl-sn-glycero-3-phosphocholine + Hexadecanoic acid + H+ in the cytop. H2O + 1,2-dihexadecanoyl-sn-glycero-3-phosphocholine => 2-hexadecanoyl-sn-glycero-3-phosphocholine + H+ + Hexadecanoic acid (EC 3.1.1.32), no gene assigned.
- 1-(9Z,12Z,15Z-octadecatrienoyl)-2-(9Z,12Z-octadecadienoyl)-sn-glycero-3-phosphoethanolamine + S-Adenosyl-L-methionine -> CPD-405 ((9Z,12Z)-octadecadienoate) ((9Z,12Z,15Z)-octadecatrienoate) + S-Adenosyl-L-homocysteine + H+ in the cytop. S-Adenosyl-L-methionine + Phosphatidylethanolamine => S-Adenosyl-L-homocysteine + H+ + Phosphatidyl-N-methylethanolamine (EC 2.1.1.17), no gene assigned.
- CPD-405 ((9Z,12Z)-octadecadienoate) ((9Z,12Z,15Z)-octadecatrienoate) + S-Adenosyl-L-methionine -> S-Adenosyl-L-homocysteine + CPD-160 ((9Z,12Z)-octadecadienoate) ((9Z,12Z,15Z)-octadecatrienoate) + H+ in the cytop. S-Adenosyl-L-methionine + Phosphatidyl-N-methylethanolamine => S-Adenosyl-L-homocysteine + H+ + Phosphatidyl-N-dimethylethanolamine (EC 2.1.1.71), no gene assigned.
- CPD-160 ((9Z,12Z)-octadecadienoate) ((9Z,12Z,15Z)-octadecatrienoate) + S-Adenosyl-L-methionine -> S-Adenosyl-L-homocysteine + 1-(9Z,12Z,15Z-octadecatrienoyl)-2-(9Z,12Z-octadecadienoyl)-sn-glycero-3-phosphocholine + H+ in the cytop. S-Adenosyl-L-methionine + Phosphatidyl-N-dimethylethanolamine => S-Adenosyl-L-homocysteine + H+ + Phosphatidylcholine (EC 2.1.1.71), no gene assigned.
- 1-(9Z,12Z,15Z-octadecatrienoyl)-2-(9Z,12Z-octadecadienoyl)-sn-glycero-3-phosphocholine + H2O -> 2-(9Z,12Z-octadecadienoyl)-sn-glycero-3-phosphocholine + H+ + (9Z,12Z,15Z)-Octadecatrienoic acid in the cytop. H2O + 1-(9Z,12Z,15Z-octadecatrienoyl)-2-(9Z,12Z-octadecadienoyl)-sn-glycero-3-phosphocholine => 2-(9Z,12Z-octadecadienoyl)-sn-glycero-3-phosphocholine + H+ + (9Z,12Z,15Z)-Octadecatrienoic acid (EC 3.1.1.32), no gene assigned.
- 1-(9Z,12Z,15Z-octadecatrienoyl)-2-(9Z,12Z-octadecadienoyl)-sn-glycero-3-phosphocholine + Oxygen + 2 H+ + Ferrocytochrome b5 -> 1,2-di-(9Z,12Z,15Z-octadecatrienoyl)-sn-glycero-3-phosphocholine + 2 H2O + Ferricytochrome b5 in the cytop. Oxygen + 2 H+ + Ferrocytochrome b5 + 1-(9Z,12Z,15Z-octadecatrienoyl)-2-(9Z,12Z-octadecadienoyl)-sn-glycero-3-phosphocholine => 2 H2O + Ferricytochrome b5 + 1,2-di-(9Z,12Z,15Z-octadecatrienoyl)-sn-glycero-3-phosphocholine (EC 1.14.19.36), no gene assigned.
- 1,2-di-(9Z,12Z,15Z-octadecatrienoyl)-sn-glycero-3-phosphocholine + H2O -> 2-(9Z,12Z,15Z-octadecatrienoyl)-sn-glycero-3-phosphocholine + H+ + (9Z,12Z,15Z)-Octadecatrienoic acid in the cytop. 1,2-di-(9Z,12Z,15Z-octadecatrienoyl)-sn-glycero-3-phosphocholine + H2O => 2-(9Z,12Z,15Z-octadecatrienoyl)-sn-glycero-3-phosphocholine + H+ + (9Z,12Z,15Z)-Octadecatrienoic acid (EC 3.1.1.32), no gene assigned.
- 1,2-di-(9Z,12Z,15Z-octadecatrienoyl)-sn-glycero-3-phosphocholine + H2O -> 1-(9Z,12Z,15Z-octadecatrienoyl)-sn-glycero-3-phosphocholine + H+ + (9Z,12Z,15Z)-Octadecatrienoic acid in the cytop. 1,2-di-(9Z,12Z,15Z-octadecatrienoyl)-sn-glycero-3-phosphocholine + H2O => 1-(9Z,12Z,15Z-octadecatrienoyl)-sn-glycero-3-phosphocholine + H+ + (9Z,12Z,15Z)-Octadecatrienoic acid (EC 3.1.1.4), no gene assigned.
- 1-(9Z,12Z,15Z-octadecatrienoyl)-sn-glycero-3-phosphocholine + Stearoyl-CoA -> 1-(9Z,12Z,15Z-octadecatrienoyl)-2-octadecanoyl-sn-glycero-3-phosphocholine + CoA in the cytop. 1-(9Z,12Z,15Z-octadecatrienoyl)-sn-glycero-3-phosphocholine + Stearoyl-CoA => CoA + 1-(9Z,12Z,15Z-octadecatrienoyl)-2-octadecanoyl-sn-glycero-3-phosphocholine, no gene assigned.
- 1-(9Z,12Z,15Z-octadecatrienoyl)-2-octadecanoyl-sn-glycero-3-phosphocholine + H2O -> 2-octadecanoyl-sn-glycero-3-phosphocholine + H+ + (9Z,12Z,15Z)-Octadecatrienoic acid in the cytop. H2O + 1-(9Z,12Z,15Z-octadecatrienoyl)-2-octadecanoyl-sn-glycero-3-phosphocholine => 2-octadecanoyl-sn-glycero-3-phosphocholine + H+ + (9Z,12Z,15Z)-Octadecatrienoic acid (EC 3.1.1.32), no gene assigned.
- 1-(9Z,12Z,15Z-octadecatrienoyl)-sn-glycero-3-phosphocholine + Oleoyl-CoA -> 1-(9Z,12Z,15Z-octadecatrienoyl)-2-(9Z-octadecenoyl)-sn-glycero-3-phosphocholine + CoA in the cytop. (9Z)-octadecenoyl-CoA + 1-(9Z,12Z,15Z-octadecatrienoyl)-sn-glycero-3-phosphocholine => CoA + 1-(9Z,12Z,15Z-octadecatrienoyl)-2-(9Z-octadecenoyl)-sn-glycero-3-phosphocholine, no gene assigned.
- 1-(9Z,12Z,15Z-octadecatrienoyl)-2-(9Z-octadecenoyl)-sn-glycero-3-phosphocholine + H2O -> 2-(9Z-octadecenoyl)-sn-glycero-3-phosphocholine + H+ + (9Z,12Z,15Z)-Octadecatrienoic acid in the cytop. H2O + 1-(9Z,12Z,15Z-octadecatrienoyl)-2-(9Z-octadecenoyl)-sn-glycero-3-phosphocholine => 2-(9Z-octadecenoyl)-sn-glycero-3-phosphocholine + H+ + (9Z,12Z,15Z)-Octadecatrienoic acid (EC 3.1.1.32), no gene assigned.
- 1-(9Z,12Z,15Z-octadecatrienoyl)-2-(9Z-octadecenoyl)-sn-glycero-3-phosphocholine + H2O -> 1-(9Z,12Z,15Z-octadecatrienoyl)-sn-glycero-3-phosphocholine + (9Z)-Octadecenoic acid + H+ in the cytop. H2O + 1-(9Z,12Z,15Z-octadecatrienoyl)-2-(9Z-octadecenoyl)-sn-glycero-3-phosphocholine => 1-(9Z,12Z,15Z-octadecatrienoyl)-sn-glycero-3-phosphocholine + H+ + (9Z)-Octadecenoic acid (EC 3.1.1.4), no gene assigned.
- 1-(9Z,12Z,15Z-octadecatrienoyl)-sn-glycero-3-phosphocholine + Palmitoyl-CoA -> 1-(9Z,12Z,15Z-octadecatrienoyl)-2-hexadecanoyl-sn-glycero-3-phosphocholine + CoA in the cytop. 1-(9Z,12Z,15Z-octadecatrienoyl)-sn-glycero-3-phosphocholine + Palmitoyl-CoA => 1-(9Z,12Z,15Z-octadecatrienoyl)-2-hexadecanoyl-sn-glycero-3-phosphocholine + CoA, no gene assigned.
- 1-(9Z,12Z,15Z-octadecatrienoyl)-2-hexadecanoyl-sn-glycero-3-phosphocholine + H2O -> 2-hexadecanoyl-sn-glycero-3-phosphocholine + (9Z,12Z,15Z)-Octadecatrienoic acid + H+ in the cytop. 1-(9Z,12Z,15Z-octadecatrienoyl)-2-hexadecanoyl-sn-glycero-3-phosphocholine + H2O => 2-hexadecanoyl-sn-glycero-3-phosphocholine + H+ + (9Z,12Z,15Z)-Octadecatrienoic acid (EC 3.1.1.32), no gene assigned.
- 1-(9Z,12Z,15Z-octadecatrienoyl)-sn-glycero-3-phosphocholine + Tetradecanoyl-CoA -> 1-(9Z,12Z,15Z-octadecatrienoyl)-2-tetradecanoyl-sn-glycero-3-phosphocholine + CoA in the cytop. 1-(9Z,12Z,15Z-octadecatrienoyl)-sn-glycero-3-phosphocholine + Tetradecanoyl-CoA => CoA + 1-(9Z,12Z,15Z-octadecatrienoyl)-2-tetradecanoyl-sn-glycero-3-phosphocholine, no gene assigned.
- 1-(9Z,12Z,15Z-octadecatrienoyl)-2-tetradecanoyl-sn-glycero-3-phosphocholine + H2O -> 2-tetradecanoyl-sn-glycero-3-phosphocholine + H+ + (9Z,12Z,15Z)-Octadecatrienoic acid in the cytop. H2O + 1-(9Z,12Z,15Z-octadecatrienoyl)-2-tetradecanoyl-sn-glycero-3-phosphocholine => 2-tetradecanoyl-sn-glycero-3-phosphocholine + H+ + (9Z,12Z,15Z)-Octadecatrienoic acid (EC 3.1.1.32), no gene assigned.
- 1-(9Z,12Z,15Z-octadecatrienoyl)-sn-glycero-3-phosphocholine + Linoleoyl-CoA -> CoA + 1-(9Z,12Z,15Z-octadecatrienoyl)-2-(9Z,12Z-octadecadienoyl)-sn-glycero-3-phosphocholine in the cytop. 1-(9Z,12Z,15Z-octadecatrienoyl)-sn-glycero-3-phosphocholine + Linoleoyl-CoA => CoA + 1-(9Z,12Z,15Z-octadecatrienoyl)-2-(9Z,12Z-octadecadienoyl)-sn-glycero-3-phosphocholine, no gene assigned.
- 1-(9Z,12Z,15Z-octadecatrienoyl)-sn-glycero-3-phosphocholine + Palmitoleoyl-CoA -> 1-(9Z,12Z,15Z-octadecatrienoyl)-2-(9Z-hexadecenoyl)-sn-glycero-3-phosphocholine + CoA in the cytop. (9Z)-hexadecenoyl-CoA + 1-(9Z,12Z,15Z-octadecatrienoyl)-sn-glycero-3-phosphocholine => 1-(9Z,12Z,15Z-octadecatrienoyl)-2-(9Z-hexadecenoyl)-sn-glycero-3-phosphocholine + CoA, no gene assigned.
- 1-(9Z,12Z,15Z-octadecatrienoyl)-2-(9Z-hexadecenoyl)-sn-glycero-3-phosphocholine + H2O -> 2-(9Z-hexadecenoyl)-sn-glycero-3-phosphocholine + H+ + (9Z,12Z,15Z)-Octadecatrienoic acid in the cytop. 1-(9Z,12Z,15Z-octadecatrienoyl)-2-(9Z-hexadecenoyl)-sn-glycero-3-phosphocholine + H2O => 2-(9Z-hexadecenoyl)-sn-glycero-3-phosphocholine + H+ + (9Z,12Z,15Z)-Octadecatrienoic acid (EC 3.1.1.32), no gene assigned.
- 1-(9Z,12Z,15Z-octadecatrienoyl)-2-(9Z-hexadecenoyl)-sn-glycero-3-phosphocholine + H2O -> 1-(9Z,12Z,15Z-octadecatrienoyl)-sn-glycero-3-phosphocholine + H+ + (9Z)-Hexadecenoic acid in the cytop. 1-(9Z,12Z,15Z-octadecatrienoyl)-2-(9Z-hexadecenoyl)-sn-glycero-3-phosphocholine + H2O => 1-(9Z,12Z,15Z-octadecatrienoyl)-sn-glycero-3-phosphocholine + H+ + (9Z)-Hexadecenoic acid (EC 3.1.1.4), no gene assigned.
- 1-(9Z,12Z,15Z-octadecatrienoyl)-sn-glycero-3-phosphocholine + (9Z,12Z,15Z)-Octadecatrienoyl-CoA -> 1,2-di-(9Z,12Z,15Z-octadecatrienoyl)-sn-glycero-3-phosphocholine + CoA in the cytop. 1-(9Z,12Z,15Z-octadecatrienoyl)-sn-glycero-3-phosphocholine + (9Z,12Z,15Z)-Octadecatrienoyl-CoA => 1,2-di-(9Z,12Z,15Z-octadecatrienoyl)-sn-glycero-3-phosphocholine + CoA, no gene assigned.
- 1-(9Z,12Z,15Z-octadecatrienoyl)-2-(9Z-octadecenoyl)-sn-glycero-3-phosphocholine + H2O -> 1-(9Z-octadecenoyl)-sn-glycero-3-phosphocholine + H+ + (9Z,12Z,15Z)-Octadecatrienoic acid in the cytop. H2O + 1-(9Z,12Z,15Z-octadecatrienoyl)-2-(9Z-octadecenoyl)-sn-glycero-3-phosphocholine => H+ + (9Z,12Z,15Z)-Octadecatrienoic acid + 1-(9Z-octadecenoyl)-sn-glycero-3-phosphocholine (EC 3.1.1.4), no gene assigned.
- 1-(9Z-octadecenoyl)-sn-glycero-3-phosphocholine + Palmitoleoyl-CoA -> CoA + 1-(9Z-octadecenoyl)-2-(9Z-hexadecenoyl)-sn-glycero-3-phosphocholine in the cytop. (9Z)-hexadecenoyl-CoA + 1-(9Z-octadecenoyl)-sn-glycero-3-phosphocholine => CoA + 1-(9Z-octadecenoyl)-2-(9Z-hexadecenoyl)-sn-glycero-3-phosphocholine, no gene assigned.
- 1-(9Z-octadecenoyl)-2-(9Z-hexadecenoyl)-sn-glycero-3-phosphocholine + Oxygen + 2 H+ + Ferrocytochrome b5 -> 1-(9Z-octadecenoyl)-2-(9Z,12Z-hexadecadienoyl)-sn-glycero-3-phosphocholine + 2 H2O + Ferricytochrome b5 in the cytop. Oxygen + 2 H+ + Ferrocytochrome b5 + 1-(9Z-octadecenoyl)-2-(9Z-hexadecenoyl)-sn-glycero-3-phosphocholine => 2 H2O + 1-(9Z-octadecenoyl)-2-(9Z,12Z-hexadecadienoyl)-sn-glycero-3-phosphocholine + Ferricytochrome b5 (EC 1.14.19.23), no gene assigned.
- 1-(9Z-octadecenoyl)-2-(9Z,12Z-hexadecadienoyl)-sn-glycero-3-phosphocholine + H2O -> 2-(9Z,12Z-hexadecadienoyl)-sn-glycero-3-phosphocholine + (9Z)-Octadecenoic acid + H+ in the cytop. H2O + 1-(9Z-octadecenoyl)-2-(9Z,12Z-hexadecadienoyl)-sn-glycero-3-phosphocholine => 2-(9Z,12Z-hexadecadienoyl)-sn-glycero-3-phosphocholine + H+ + (9Z)-Octadecenoic acid (EC 3.1.1.32), no gene assigned.
- 1-(9Z-octadecenoyl)-2-(9Z,12Z-hexadecadienoyl)-sn-glycero-3-phosphocholine + H2O -> 1-(9Z-octadecenoyl)-sn-glycero-3-phosphocholine + Hexadecanedioate + H+ in the cytop. H2O + 1-(9Z-octadecenoyl)-2-(9Z,12Z-hexadecadienoyl)-sn-glycero-3-phosphocholine => H+ + Hexadecanedioate + 1-(9Z-octadecenoyl)-sn-glycero-3-phosphocholine (EC 3.1.1.4), no gene assigned.
- 1-(9Z-octadecenoyl)-sn-glycero-3-phosphocholine + (9Z,12Z,15Z)-Octadecatrienoyl-CoA -> CoA + 1-(9Z-octadecenoyl)-2-(9Z,12Z,15Z-octadecatrienoyl)-sn-glycero-3-phosphocholine in the cytop. (9Z,12Z,15Z)-octadecatrienoyl-CoA + 1-(9Z-octadecenoyl)-sn-glycero-3-phosphocholine => CoA + 1-(9Z-octadecenoyl)-2-(9Z,12Z,15Z-octadecatrienoyl)-sn-glycero-3-phosphocholine, no gene assigned.
- H2O + 1-(9Z-octadecenoyl)-2-(9Z,12Z,15Z-octadecatrienoyl)-sn-glycero-3-phosphocholine -> 2-(9Z,12Z,15Z-octadecatrienoyl)-sn-glycero-3-phosphocholine + (9Z)-Octadecenoic acid + H+ in the cytop. H2O + 1-(9Z-octadecenoyl)-2-(9Z,12Z,15Z-octadecatrienoyl)-sn-glycero-3-phosphocholine => 2-(9Z,12Z,15Z-octadecatrienoyl)-sn-glycero-3-phosphocholine + H+ + (9Z)-Octadecenoic acid (EC 3.1.1.32), no gene assigned.
- 1-(9Z-octadecenoyl)-sn-glycero-3-phosphocholine + Linoleoyl-CoA -> CoA + 1-(9Z-octadecenoyl)-2-(9Z,12Z-octadecadienoyl)-sn-glycero-3-phosphocholine in the cytop. 1-(9Z-octadecenoyl)-sn-glycero-3-phosphocholine + Linoleoyl-CoA => CoA + 1-(9Z-octadecenoyl)-2-(9Z,12Z-octadecadienoyl)-sn-glycero-3-phosphocholine, no gene assigned.
- 1-(9Z-octadecenoyl)-2-(9Z,12Z-octadecadienoyl)-sn-glycero-3-phosphocholine + Oxygen + 2 H+ + Ferrocytochrome b5 -> 1-(9Z-octadecenoyl)-2-(6Z,9Z,12Z-octadecatrienoyl)-sn-glycero-3-phosphocholine + 2 H2O + Ferricytochrome b5 in the cytop. Oxygen + 2 H+ + Ferrocytochrome b5 + 1-(9Z-octadecenoyl)-2-(9Z,12Z-octadecadienoyl)-sn-glycero-3-phosphocholine => 2 H2O + 1-(9Z-octadecenoyl)-2-(6Z,9Z,12Z-octadecatrienoyl)-sn-glycero-3-phosphocholine + Ferricytochrome b5 (EC 1.14.19.47), no gene assigned.
- 1-(9Z-octadecenoyl)-2-(6Z,9Z,12Z-octadecatrienoyl)-sn-glycero-3-phosphocholine + H2O -> 2-(6Z,9Z,12Z-octadecatrienoyl)-sn-glycero-3-phosphocholine + (9Z)-Octadecenoic acid + H+ in the cytop. H2O + 1-(9Z-octadecenoyl)-2-(6Z,9Z,12Z-octadecatrienoyl)-sn-glycero-3-phosphocholine => 2-(6Z,9Z,12Z-octadecatrienoyl)-sn-glycero-3-phosphocholine + H+ + (9Z)-Octadecenoic acid (EC 3.1.1.32), no gene assigned.
- 1-(9Z-octadecenoyl)-2-(6Z,9Z,12Z-octadecatrienoyl)-sn-glycero-3-phosphocholine + H2O -> 1-(9Z-octadecenoyl)-sn-glycero-3-phosphocholine + H+ + (6Z,9Z,12Z)-Octadecatrienoic acid in the cytop. H2O + 1-(9Z-octadecenoyl)-2-(6Z,9Z,12Z-octadecatrienoyl)-sn-glycero-3-phosphocholine => H+ + (6Z,9Z,12Z)-Octadecatrienoic acid + 1-(9Z-octadecenoyl)-sn-glycero-3-phosphocholine (EC 3.1.1.4), no gene assigned.
- 1-(9Z-octadecenoyl)-sn-glycero-3-phosphocholine + Oleoyl-CoA -> CoA + 1,2-di-(9Z-octadecenoyl)-sn-glycero-3-phosphocholine in the cytop. 1-(9Z-octadecenoyl)-sn-glycero-3-phosphocholine + (9Z)-octadecenoyl-CoA => CoA + 1,2-di-(9Z-octadecenoyl)-sn-glycero-3-phosphocholine, no gene assigned.
- H2O + 1,2-di-(9Z-octadecenoyl)-sn-glycero-3-phosphocholine -> 2-(9Z-octadecenoyl)-sn-glycero-3-phosphocholine + (9Z)-Octadecenoic acid + H+ in the cytop. H2O + 1,2-di-(9Z-octadecenoyl)-sn-glycero-3-phosphocholine => 2-(9Z-octadecenoyl)-sn-glycero-3-phosphocholine + H+ + (9Z)-Octadecenoic acid (EC 3.1.1.32), no gene assigned.
- H2O + 1,2-di-(9Z-octadecenoyl)-sn-glycero-3-phosphocholine -> 1-(9Z-octadecenoyl)-sn-glycero-3-phosphocholine + (9Z)-Octadecenoic acid + H+ in the cytop. H2O + 1,2-di-(9Z-octadecenoyl)-sn-glycero-3-phosphocholine => H+ + (9Z)-Octadecenoic acid + 1-(9Z-octadecenoyl)-sn-glycero-3-phosphocholine (EC 3.1.1.4), no gene assigned.
- H2O + 1-(9Z-octadecenoyl)-2-(9Z,12Z-octadecadienoyl)-sn-glycero-3-phosphocholine -> 2-(9Z,12Z-octadecadienoyl)-sn-glycero-3-phosphocholine + (9Z)-Octadecenoic acid + H+ in the cytop. H2O + 1-(9Z-octadecenoyl)-2-(9Z,12Z-octadecadienoyl)-sn-glycero-3-phosphocholine => 2-(9Z,12Z-octadecadienoyl)-sn-glycero-3-phosphocholine + H+ + (9Z)-Octadecenoic acid (EC 3.1.1.32), no gene assigned.
- H2O + 1-(9Z-octadecenoyl)-2-(9Z,12Z-octadecadienoyl)-sn-glycero-3-phosphocholine -> 1-(9Z-octadecenoyl)-sn-glycero-3-phosphocholine + Linoleate + H+ in the cytop. H2O + 1-(9Z-octadecenoyl)-2-(9Z,12Z-octadecadienoyl)-sn-glycero-3-phosphocholine => H+ + Linoleate + 1-(9Z-octadecenoyl)-sn-glycero-3-phosphocholine (EC 3.1.1.4), no gene assigned.
- 1-(9Z-octadecenoyl)-2-(9Z,12Z-octadecadienoyl)-sn-glycero-3-phosphocholine + Oxygen + 2 H+ + Ferrocytochrome b5 -> 2 H2O + Ferricytochrome b5 + 1-(9Z-octadecenoyl)-2-(9Z,12Z,15Z-octadecatrienoyl)-sn-glycero-3-phosphocholine in the cytop. Oxygen + 2 H+ + Ferrocytochrome b5 + 1-(9Z-octadecenoyl)-2-(9Z,12Z-octadecadienoyl)-sn-glycero-3-phosphocholine => 2 H2O + Ferricytochrome b5 + 1-(9Z-octadecenoyl)-2-(9Z,12Z,15Z-octadecatrienoyl)-sn-glycero-3-phosphocholine (EC 1.14.19.36), no gene assigned.
- 1-(9Z,12Z,15Z-octadecatrienoyl)-2-octadecanoyl-sn-glycerol + CDP-choline -> 1-(9Z,12Z,15Z-octadecatrienoyl)-2-octadecanoyl-sn-glycero-3-phosphocholine + CMP + H+ in the cytop. 1,2-Diacyl-sn-glycerol + CDP-choline => CMP + H+ + Phosphatidylcholine (EC 2.7.8.2), no gene assigned.
- 1-hexadecanoyl-2-(9Z,12Z,15Z-octadecatrienoyl)-sn-glycerol + CDP-choline -> 1-hexadecanoyl-2-(9Z,12Z,15Z-octadecatrienoyl)-sn-glycero-3-phosphocholine + CMP + H+ in the cytop. 1,2-Diacyl-sn-glycerol + CDP-choline => CMP + H+ + Phosphatidylcholine (EC 2.7.8.2), no gene assigned.
- 1-tetradecanoyl-2-hexadecanoyl-sn-glycero-3-phosphoethanolamine + S-Adenosyl-L-methionine -> CPD-405 (tetradecanoate) (hexadecanoate) + S-Adenosyl-L-homocysteine + H+ in the cytop. S-Adenosyl-L-methionine + Phosphatidylethanolamine => S-Adenosyl-L-homocysteine + H+ + Phosphatidyl-N-methylethanolamine (EC 2.1.1.17), no gene assigned.
- CPD-405 (tetradecanoate) (hexadecanoate) + S-Adenosyl-L-methionine -> CPD-160 (tetradecanoate) (hexadecanoate) + S-Adenosyl-L-homocysteine + H+ in the cytop. S-Adenosyl-L-methionine + Phosphatidyl-N-methylethanolamine => S-Adenosyl-L-homocysteine + H+ + Phosphatidyl-N-dimethylethanolamine (EC 2.1.1.71), no gene assigned.
- CPD-160 (tetradecanoate) (hexadecanoate) + S-Adenosyl-L-methionine -> 1-hexadecanoyl-2-tetradecanoyl-sn-glycero-3-phosphocholine + H+ + S-Adenosyl-L-homocysteine in the cytop. S-Adenosyl-L-methionine + Phosphatidyl-N-dimethylethanolamine => S-Adenosyl-L-homocysteine + H+ + Phosphatidylcholine (EC 2.1.1.71), no gene assigned.
- 1-(9Z-octadecenoyl)-2-(9Z-hexadecenoyl)-sn-glycerol + CDP-choline -> 1-(9Z-octadecenoyl)-2-(9Z-hexadecenoyl)-sn-glycero-3-phosphocholine + CMP + H+ in the cytop. 1,2-Diacyl-sn-glycerol + CDP-choline => CMP + H+ + Phosphatidylcholine (EC 2.7.8.2), no gene assigned.
- CDP-choline + 1-hexadecanoyl-2-(9Z-octadecenoyl)-sn-glycerol -> 1-hexadecanoyl-2-(9Z-octadecenoyl)-sn-glycero-3-phosphocholine + CMP + H+ in the cytop. 1,2-Diacyl-sn-glycerol + CDP-choline => CMP + H+ + Phosphatidylcholine (EC 2.7.8.2), no gene assigned.
- 1-(9Z,12Z,15Z-octadecatrienoyl)-2-hexadecanoyl-sn-glycerol + CDP-choline -> 1-(9Z,12Z,15Z-octadecatrienoyl)-2-hexadecanoyl-sn-glycero-3-phosphocholine + CMP + H+ in the cytop. 1,2-Diacyl-sn-glycerol + CDP-choline => CMP + H+ + Phosphatidylcholine (EC 2.7.8.2), no gene assigned.
- CDP-choline + 1-octadecanoyl-2-(9Z-octadecenoyl)-sn-glycerol -> 1-octadecanoyl-2-(9Z-octadecenoyl)-sn-glycero-3-phosphocholine + CMP + H+ in the cytop. 1,2-Diacyl-sn-glycerol + CDP-choline => CMP + H+ + Phosphatidylcholine (EC 2.7.8.2), no gene assigned.
- 1-octadecanoyl-2-(9Z,12Z-octadecadienoyl)-sn-glycerol + CDP-choline -> 1-octadecanoyl-2-(9Z,12Z-octadecadienoyl)-sn-glycero-3-phosphocholine + CMP + H+ in the cytop. 1,2-Diacyl-sn-glycerol + CDP-choline => CMP + H+ + Phosphatidylcholine (EC 2.7.8.2), no gene assigned.
- 1-octadecanoyl-2-(9Z,12Z-octadecadienoyl)-sn-glycero-3-phosphocholine + Oxygen + 2 H+ + Ferrocytochrome b5 -> 1-octadecanoyl-2-(9Z,12Z,15Z-octadecatrienoyl)-sn-glycero-3-phosphocholine + 2 H2O + Ferricytochrome b5 in the cytop. Oxygen + 2 H+ + Ferrocytochrome b5 + 1-octadecanoyl-2-(9Z,12Z-octadecadienoyl)-sn-glycero-3-phosphocholine => 2 H2O + Ferricytochrome b5 + 1-octadecanoyl-2-(9Z,12Z,15Z-octadecatrienoyl)-sn-glycero-3-phosphocholine (EC 1.14.19.36), no gene assigned.
- H2O + 1-octadecanoyl-2-(9Z,12Z,15Z-octadecatrienoyl)-sn-glycero-3-phosphocholine -> 2-(9Z,12Z,15Z-octadecatrienoyl)-sn-glycero-3-phosphocholine + H+ + Octadecanoic acid in the cytop. H2O + 1-octadecanoyl-2-(9Z,12Z,15Z-octadecatrienoyl)-sn-glycero-3-phosphocholine => 2-(9Z,12Z,15Z-octadecatrienoyl)-sn-glycero-3-phosphocholine + H+ + Octadecanoic acid (EC 3.1.1.32), no gene assigned.
- H2O + 1-octadecanoyl-2-(9Z,12Z,15Z-octadecatrienoyl)-sn-glycero-3-phosphocholine -> 1-octadecanoyl-sn-glycero-3-phosphocholine + H+ + (9Z,12Z,15Z)-Octadecatrienoic acid in the cytop. H2O + 1-octadecanoyl-2-(9Z,12Z,15Z-octadecatrienoyl)-sn-glycero-3-phosphocholine => H+ + (9Z,12Z,15Z)-Octadecatrienoic acid + 1-octadecanoyl-sn-glycero-3-phosphocholine (EC 3.1.1.4), no gene assigned.
- 1-octadecanoyl-sn-glycero-3-phosphocholine + Oleoyl-CoA -> 1-octadecanoyl-2-(9Z-octadecenoyl)-sn-glycero-3-phosphocholine + CoA in the cytop. (9Z)-octadecenoyl-CoA + 1-octadecanoyl-sn-glycero-3-phosphocholine => CoA + 1-octadecanoyl-2-(9Z-octadecenoyl)-sn-glycero-3-phosphocholine, no gene assigned.
- 1-octadecanoyl-sn-glycero-3-phosphocholine + (9Z,12Z,15Z)-Octadecatrienoyl-CoA -> CoA + 1-octadecanoyl-2-(9Z,12Z,15Z-octadecatrienoyl)-sn-glycero-3-phosphocholine in the cytop. (9Z,12Z,15Z)-octadecatrienoyl-CoA + 1-octadecanoyl-sn-glycero-3-phosphocholine => CoA + 1-octadecanoyl-2-(9Z,12Z,15Z-octadecatrienoyl)-sn-glycero-3-phosphocholine, no gene assigned.
- 1-octadecanoyl-sn-glycero-3-phosphocholine + Linoleoyl-CoA -> CoA + 1-octadecanoyl-2-(9Z,12Z-octadecadienoyl)-sn-glycero-3-phosphocholine in the cytop. 1-octadecanoyl-sn-glycero-3-phosphocholine + Linoleoyl-CoA => CoA + 1-octadecanoyl-2-(9Z,12Z-octadecadienoyl)-sn-glycero-3-phosphocholine, no gene assigned.
- H2O + 1-octadecanoyl-2-(9Z,12Z-octadecadienoyl)-sn-glycero-3-phosphocholine -> 2-(9Z,12Z-octadecadienoyl)-sn-glycero-3-phosphocholine + H+ + Octadecanoic acid in the cytop. H2O + 1-octadecanoyl-2-(9Z,12Z-octadecadienoyl)-sn-glycero-3-phosphocholine => 2-(9Z,12Z-octadecadienoyl)-sn-glycero-3-phosphocholine + H+ + Octadecanoic acid (EC 3.1.1.32), no gene assigned.
- H2O + 1-octadecanoyl-2-(9Z,12Z-octadecadienoyl)-sn-glycero-3-phosphocholine -> 1-octadecanoyl-sn-glycero-3-phosphocholine + Linoleate + H+ in the cytop. H2O + 1-octadecanoyl-2-(9Z,12Z-octadecadienoyl)-sn-glycero-3-phosphocholine => H+ + Linoleate + 1-octadecanoyl-sn-glycero-3-phosphocholine (EC 3.1.1.4), no gene assigned.
- 1-octadecanoyl-sn-glycero-3-phosphocholine + Stearoyl-CoA <-> CoA + 1,2-dioctadecanoyl-sn-glycero-3-phosphocholine in the cytop. Stearoyl-CoA + 1-octadecanoyl-sn-glycero-3-phosphocholine <=> CoA + 1,2-dioctadecanoyl-sn-glycero-3-phosphocholine, no gene assigned.
- H2O + 1,2-dioctadecanoyl-sn-glycero-3-phosphocholine -> 2-octadecanoyl-sn-glycero-3-phosphocholine + H+ + Octadecanoic acid in the cytop. H2O + 1,2-dioctadecanoyl-sn-glycero-3-phosphocholine => 2-octadecanoyl-sn-glycero-3-phosphocholine + H+ + Octadecanoic acid (EC 3.1.1.32), no gene assigned.